Nucleotide metabolism - Burkholderia mallei BMQ
KEGG pathway bmaq01232
Organism: Burkholderia mallei BMQ (Prokaryotes > Bacteria > Betaproteobacteria > Burkholderia)
The steps and any description are KEGG's general ones. This genome's genes are matched to them by orthology.
Class: Pathway map

Deoxyribonucleotide biosynthesis, ADP/GDP/CDP/UDP => dATP/dGTP/dCTP/dUTP (module M00053, complete in this genome)
Step 1: ADP => dADP. dADP + Thioredoxin disulfide + H2O <=> Thioredoxin + ADP (R02017, EC 1.17.4.1). Catalysed by ribonucleoside-diphosphate reductase alpha chain: DM76_4474, DM76_684; ribonucleoside-diphosphate reductase beta chain: DM76_683.
Step 2: dADP <=> dATP. ATP + dADP <=> ADP + dATP (R01137, EC 2.7.4.6). Catalysed by nucleoside-diphosphate kinase: DM76_3178.
Step 3: New starting compound: GDP => dGDP. dGDP + Thioredoxin disulfide + H2O <=> GDP + Thioredoxin (R02019, EC 1.17.4.1). Catalysed by ribonucleoside-diphosphate reductase alpha chain: DM76_4474, DM76_684; ribonucleoside-diphosphate reductase beta chain: DM76_683.
Step 4: dGDP <=> dGTP. ATP + dGDP <=> ADP + dGTP (R01857, EC 2.7.4.6). Catalysed by nucleoside-diphosphate kinase: DM76_3178.
Step 5: New starting compound: CDP => dCDP. dCDP + Thioredoxin disulfide + H2O <=> Thioredoxin + CDP (R02024, EC 1.17.4.1). Catalysed by ribonucleoside-diphosphate reductase alpha chain: DM76_4474, DM76_684; ribonucleoside-diphosphate reductase beta chain: DM76_683.
Step 6: dCDP <=> dCTP. ATP + dCDP <=> ADP + dCTP (R02326, EC 2.7.4.6). Catalysed by nucleoside-diphosphate kinase: DM76_3178.
Step 7: New starting compound: UDP <=> dUDP. dUDP + Thioredoxin disulfide + H2O <=> Thioredoxin + UDP (R02018, EC 1.17.4.1). Catalysed by ribonucleoside-diphosphate reductase alpha chain: DM76_4474, DM76_684; ribonucleoside-diphosphate reductase beta chain: DM76_683.
Step 8: dUDP <=> dUTP. ATP + dUDP <=> ADP + dUTP (R02331, EC 2.7.4.6). Catalysed by nucleoside-diphosphate kinase: DM76_3178.

Pyrimidine deoxyribonucleotide biosynthesis, UDP => dTTP (module M00938, complete in this genome)
Step 1: UDP <=> dUDP. Reaction R02018 (DM76_4474, DM76_684, DM76_683), as in step 7 of module M00053.
Step 2: dUDP <=> dUTP. Reaction R02331 (DM76_3178), as in step 8 of module M00053.
Step 3: dUTP => dUMP. dUTP + H2O <=> dUMP + Diphosphate (R02100, EC 3.6.1.23). Catalysed by dUTP diphosphatase: dut (DM76_352).
Step 4: dUMP => dTMP. dUMP + 5,10-Methylenetetrahydrofolate <=> Dihydrofolate + dTMP (R02101, EC 2.1.1.45). Catalysed by thymidylate synthase: thyA (DM76_1856).
Step 5: dTMP => dTDP. ATP + dTMP <=> ADP + dTDP (R02094, EC 2.7.4.9). Catalysed by dTMP kinase: tmk (DM76_42).
Step 6: dTDP <=> dTTP. ATP + dTDP <=> ADP + dTTP (R02093, EC 2.7.4.6). Catalysed by nucleoside-diphosphate kinase: DM76_3178.

Guanine ribonucleotide biosynthesis, IMP => GDP,GTP (module M00050, complete in this genome)
Step 1: IMP => Xanthosine 5'-phosphate. IMP + NAD+ + H2O <=> Xanthosine 5'-phosphate + NADH + H+ (R01130, EC 1.1.1.205). Catalysed by IMP dehydrogenase: guaB (DM76_154).
Step 2: Xanthosine 5'-phosphate => GMP. ATP + Xanthosine 5'-phosphate + Ammonia <=> AMP + Diphosphate + GMP (R01230, EC 6.3.5.2). Catalysed by GMP synthase (glutamine-hydrolysing): guaA (DM76_152), DM76_931. Alternatively: ATP + Xanthosine 5'-phosphate + L-Glutamine + H2O <=> AMP + Diphosphate + GMP + L-Glutamate (R01231, EC 6.3.5.2). Catalysed by GMP synthase (glutamine-hydrolysing): guaA, DM76_931.
Step 3: GMP <=> GDP. ATP + GMP <=> ADP + GDP (R00332, EC 2.7.4.8). Catalysed by guanylate kinase: gmk (DM76_2344).
Step 4: GDP <=> GTP. ATP + GDP <=> ADP + GTP (R00330, EC 2.7.4.6). Catalysed by nucleoside-diphosphate kinase: DM76_3178.

Pyrimidine ribonucleotide biosynthesis, UMP => UDP/UTP,CDP/CTP (module M00052, complete in this genome)
Step 1: UMP <=> UDP. ATP + UMP <=> ADP + UDP (R00158, EC 2.7.4.22). Catalysed by uridylate kinase: pyrH (DM76_183).
Step 2: UDP <=> UTP. ATP + UDP <=> ADP + UTP (R00156, EC 2.7.4.6). Catalysed by nucleoside-diphosphate kinase: DM76_3178.
Step 3: UTP => CTP. ATP + UTP + Ammonia <=> ADP + Orthophosphate + CTP (R00571, EC 6.3.4.2). Catalysed by CTP synthase: pyrG (DM76_308). Alternatively: ATP + UTP + L-Glutamine + H2O <=> ADP + Orthophosphate + CTP + L-Glutamate (R00573, EC 6.3.4.2). Catalysed by CTP synthase: pyrG.
Step 4: CTP <=> CDP. ATP + CDP <=> ADP + CTP (R00570, EC 2.7.4.6). Catalysed by nucleoside-diphosphate kinase: DM76_3178.

Adenine ribonucleotide degradation, AMP => Urate (module M00958, complete in this genome)
Step 1: AMP => IMP. Reaction R00181. No gene is listed for this step.
Step 2: IMP => Inosine. IMP + H2O <=> Inosine + Orthophosphate (R01126, EC 3.1.3.5). Catalysed by 5'/3'-nucleotidase: surE (DM76_3186).
Step 3: From the substrate of step 1: AMP => Adenosine. AMP + H2O <=> Adenosine + Orthophosphate (R00183, EC 3.1.3.5). Catalysed by 5'/3'-nucleotidase: surE.
Step 4: Adenosine => Inosine. Adenosine + H2O <=> Inosine + Ammonia (R01560, EC 3.5.4.4). Catalysed by purine-nucleoside/S-methyl-5'-thioadenosine phosphorylase / adenosine deaminase: DM76_3155.
Step 5: Inosine <=> Hypoxanthine. Inosine + Orthophosphate <=> Hypoxanthine + alpha-D-Ribose 1-phosphate (R01863, EC 2.4.2.1). Catalysed by purine-nucleoside/S-methyl-5'-thioadenosine phosphorylase / adenosine deaminase: DM76_3155.
Step 6: Hypoxanthine => Xanthine. Hypoxanthine + NAD+ + H2O <=> Xanthine + NADH + H+ (R01768, EC 1.17.1.4). Catalysed by xanthine dehydrogenase small subunit: xdhA (DM76_2395); xanthine dehydrogenase large subunit: xdhB (DM76_2396).
Step 7: Xanthine => Urate. Xanthine + NAD+ + H2O <=> Urate + NADH + H+ (R02103, EC 1.17.1.4). Catalysed by xanthine dehydrogenase small subunit: xdhA; xanthine dehydrogenase large subunit: xdhB.

Adenine ribonucleotide biosynthesis, IMP => ADP,ATP (module M00049, complete in this genome)
Step 1: IMP => N6-(1,2-Dicarboxyethyl)-AMP. GTP + IMP + L-Aspartate <=> GDP + Orthophosphate + N6-(1,2-Dicarboxyethyl)-AMP (R01135, EC 6.3.4.4). Catalysed by adenylosuccinate synthase: purA (DM76_3164).
Step 2: N6-(1,2-Dicarboxyethyl)-AMP => AMP. N6-(1,2-Dicarboxyethyl)-AMP <=> Fumarate + AMP (R01083, EC 4.3.2.2). Catalysed by adenylosuccinate lyase: purB (DM76_618).
Step 3: AMP <=> ADP. ATP + AMP <=> 2 ADP (R00127, EC 2.7.4.3). Catalysed by adenylate kinase: adk (DM76_365).
Step 4: ADP <=> ATP. ATP + NDP <=> ADP + Nucleoside triphosphate (R00331, EC 2.7.4.6). Catalysed by nucleoside-diphosphate kinase: DM76_3178.

Guanine ribonucleotide degradation, GMP => Urate (module M00959, complete in this genome)
Step 1: GMP => Guanosine. GMP + H2O <=> Guanosine + Orthophosphate (R01227, EC 3.1.3.5). Catalysed by 5'/3'-nucleotidase: surE.
Step 2: Guanosine <=> Guanine. Guanosine + Orthophosphate <=> Guanine + alpha-D-Ribose 1-phosphate (R02147, EC 2.4.2.1). Catalysed by purine-nucleoside/S-methyl-5'-thioadenosine phosphorylase / adenosine deaminase: DM76_3155.
Step 3: Guanine => Xanthine. Guanine + H2O <=> Xanthine + Ammonia (R01676, EC 3.5.4.3). Catalysed by guanine deaminase: guaD (DM76_1779).
Step 4: Xanthine => Urate. Reaction R02103 (xdhA, xdhB), as in step 7 of module M00958.

Further reactions
  AMP => Adenine. AMP + H2O <=> Adenine + D-Ribose 5-phosphate (R00182, EC 3.2.2.4). Catalysed by AMP nucleosidase: amn (DM76_4122).
  Adenine <=> AMP. AMP + Diphosphate <=> Adenine + 5-Phospho-alpha-D-ribose 1-diphosphate (R00190, EC 2.4.2.7). Catalysed by adenine phosphoribosyltransferase: DM76_1072.
  Adenine => Hypoxanthine. Adenine + H2O <=> Hypoxanthine + Ammonia (R01244, EC 3.5.4.2). Catalysed by adenine deaminase: add (DM76_1781).
  Hypoxanthine => IMP. IMP + Diphosphate <=> Hypoxanthine + 5-Phospho-alpha-D-ribose 1-diphosphate (R01132, EC 2.4.2.8). Catalysed by hypoxanthine phosphoribosyltransferase: DM76_689.
  dGTP => Deoxyguanosine. dGTP + H2O <=> Deoxyguanosine + Triphosphate (R01856, EC 3.1.5.1). Catalysed by dGTPase: dgt (DM76_1236).
  dGMP => Deoxyguanosine. dGMP + H2O <=> Deoxyguanosine + Orthophosphate (R01968, EC 3.1.3.5). Catalysed by 5'/3'-nucleotidase: surE.
  Guanine => GMP. GMP + Diphosphate <=> Guanine + 5-Phospho-alpha-D-ribose 1-diphosphate (R01229, EC 2.4.2.8). Catalysed by hypoxanthine phosphoribosyltransferase: DM76_689.
  dGMP <=> dGDP. ATP + dGMP <=> ADP + dGDP (R02090, EC 2.7.4.8). Catalysed by guanylate kinase: gmk.
  Cytosine => Uracil. Cytosine + H2O <=> Uracil + Ammonia (R00974, EC 3.5.4.1). Catalysed by cytosine/creatinine deaminase: DM76_3776.
  Uracil => UMP. UMP + Diphosphate <=> Uracil + 5-Phospho-alpha-D-ribose 1-diphosphate (R00966, EC 2.4.2.9). Catalysed by uracil phosphoribosyltransferase: upp (DM76_2540); pyrimidine operon attenuation protein / uracil phosphoribosyltransferase: DM76_2433.
  UMP => Uridine. UMP + H2O <=> Uridine + Orthophosphate (R00963, EC 3.1.3.5). Catalysed by 5'/3'-nucleotidase: surE.
  CMP => Cytidine. CMP + H2O <=> Cytidine + Orthophosphate (R00511, EC 3.1.3.5). Catalysed by 5'/3'-nucleotidase: surE.
  CMP <=> CDP. ATP + CMP <=> ADP + CDP (R00512, EC 2.7.4.25). Catalysed by CMP/dCMP kinase: cmk (DM76_1805).
  Cytidine => Uridine. Cytidine + H2O <=> Uridine + Ammonia (R01878, EC 3.5.4.5). Catalysed by cytidine deaminase: cdd (DM76_4289).
  dUMP => dUDP. ATP + dUMP <=> ADP + dUDP (R02098, EC 2.7.4.9). Catalysed by dTMP kinase: tmk.
  dUMP => Deoxyuridine. dUMP + H2O <=> Deoxyuridine + Orthophosphate (R02102, EC 3.1.3.5). Catalysed by 5'/3'-nucleotidase: surE.
  dCMP => Deoxycytidine. dCMP + H2O <=> Deoxycytidine + Orthophosphate (R01664, EC 3.1.3.5). Catalysed by 5'/3'-nucleotidase: surE.
  dCMP <=> dCDP. ATP + dCMP <=> ADP + dCDP (R01665, EC 2.7.4.25). Catalysed by CMP/dCMP kinase: cmk.
  Deoxycytidine => Deoxyuridine. Deoxycytidine + H2O <=> Deoxyuridine + Ammonia (R02485, EC 3.5.4.5). Catalysed by cytidine deaminase: cdd.
  dCTP => dUTP. dCTP + H2O <=> dUTP + Ammonia (R02325, EC 3.5.4.13). Catalysed by dCTP deaminase: dcd (DM76_2047).
  dTMP => Thymidine. dTMP + H2O <=> Thymidine + Orthophosphate (R01569, EC 3.1.3.5). Catalysed by 5'/3'-nucleotidase: surE.
  Thymidine <=> Thymine. Thymidine + Orthophosphate <=> Thymine + 2-Deoxy-D-ribose 1-phosphate (R01570, EC 2.4.2.4). Catalysed by thymidine phosphorylase: deoA (DM76_4290).
  dTTP => dTMP. dTTP + H2O <=> dTMP + Diphosphate (R11323, EC 3.6.1.-). Catalysed by nucleoside triphosphate pyrophosphatase: maf (DM76_2533).
  Adenosine <=> AMP. ATP + Adenosine <=> ADP + AMP (R00185, EC 2.7.1.20). Catalysed by adenosine kinase: DM76_679.
  Adenosine <=> Adenine. Adenosine + Orthophosphate <=> Adenine + alpha-D-Ribose 1-phosphate (R01561, EC 2.4.2.1). Catalysed by purine-nucleoside/S-methyl-5'-thioadenosine phosphorylase / adenosine deaminase: DM76_3155.
  Xanthine => Xanthosine 5'-phosphate. Xanthosine 5'-phosphate + Diphosphate <=> Xanthine + 5-Phospho-alpha-D-ribose 1-diphosphate (R02142, EC 2.4.2.8). Catalysed by hypoxanthine phosphoribosyltransferase: DM76_689.
  Xanthosine 5'-phosphate => Xanthosine. Xanthosine 5'-phosphate + H2O <=> Xanthosine + Orthophosphate (R02719, EC 3.1.3.5). Catalysed by 5'/3'-nucleotidase: surE.
  ATP => dATP. ATP + Formate <=> dATP + CO2 + H2O (R11634, EC 1.1.98.6). Catalysed by ribonucleoside-triphosphate reductase (formate): nrdD (DM76_1975).
  GTP => dGTP. GTP + Formate <=> dGTP + CO2 + H2O (R11633, EC 1.1.98.6). Catalysed by ribonucleoside-triphosphate reductase (formate): nrdD.
  UTP => UMP. UTP + H2O <=> UMP + Diphosphate (R00662, EC 3.6.1.-). Catalysed by nucleoside triphosphate pyrophosphatase: maf.
  UTP => dUTP. UTP + Formate <=> dUTP + CO2 + H2O (R11635, EC 1.1.98.6). Catalysed by ribonucleoside-triphosphate reductase (formate): nrdD.
  CTP => CMP. CTP + H2O <=> CMP + Diphosphate (R00515, EC 3.6.1.-). Catalysed by nucleoside triphosphate pyrophosphatase: maf.
  CTP => dCTP. CTP + Formate <=> dCTP + CO2 + H2O (R11636, EC 1.1.98.6). Catalysed by ribonucleoside-triphosphate reductase (formate): nrdD.
  XTP => Xanthosine 5'-phosphate. XTP + H2O <=> Xanthosine 5'-phosphate + Diphosphate (R02720, EC 3.6.1.66). Catalysed by XTP/dITP diphosphohydrolase: rdgB (DM76_2341).
  dIDP <=> dITP. ATP + dIDP <=> ADP + dITP (R03530, EC 2.7.4.6). Catalysed by nucleoside-diphosphate kinase: DM76_3178.
  dITP => 2'-Deoxyinosine 5'-phosphate. dITP + H2O <=> 2'-Deoxyinosine 5'-phosphate + Diphosphate (R03531, EC 3.6.1.66). Catalysed by XTP/dITP diphosphohydrolase: rdgB.
  2'-Deoxyinosine 5'-phosphate => Deoxyinosine. 2'-Deoxyinosine 5'-phosphate + H2O <=> Deoxyinosine + Orthophosphate (R12958, EC 3.1.3.5). Catalysed by 5'/3'-nucleotidase: surE.
  IDP <=> ITP. ATP + IDP <=> ADP + ITP (R00722, EC 2.7.4.6). Catalysed by nucleoside-diphosphate kinase: DM76_3178.
  dAMP <=> dADP. ATP + dAMP <=> ADP + dADP (R01547, EC 2.7.4.3). Catalysed by adenylate kinase: adk.
  dAMP => Deoxyadenosine. dAMP + H2O <=> Deoxyadenosine + Orthophosphate (R02088, EC 3.1.3.5). Catalysed by 5'/3'-nucleotidase: surE.

Modules complete in this genome
  Adenine ribonucleotide biosynthesis, IMP => ADP,ATP (M00049)
  Guanine ribonucleotide biosynthesis, IMP => GDP,GTP (M00050)
  Pyrimidine ribonucleotide biosynthesis, UMP => UDP/UTP,CDP/CTP (M00052)
  Deoxyribonucleotide biosynthesis, ADP/GDP/CDP/UDP => dATP/dGTP/dCTP/dUTP (M00053)
  Pyrimidine deoxyribonucleotide biosynthesis, UDP => dTTP (M00938)
  Guanine ribonucleotide degradation, GMP => Urate (M00959)
  Adenine ribonucleotide degradation, AMP => Urate (M00958)
